A KEGG organism pathway
Organism: Flavobacterium psychrophilum CSF259-93 (Prokaryotes > Bacteria > Bacteroidota > Flavobacterium) (part 2 of 2)
The steps and any description are KEGG's general ones. This genome's genes are matched to them by orthology.

[Further reactions]
  Indoleglycerol phosphate <=> Indole. Indoleglycerol phosphate <=> Indole + D-Glyceraldehyde 3-phosphate (R02340, EC 4.2.1.20). Catalysed by tryptophan synthase alpha chain: FPSM_01832; tryptophan synthase beta chain: FPSM_01830.
  L-Methionine <=> S-Adenosyl-L-methionine. Orthophosphate + Diphosphate + S-Adenosyl-L-methionine <=> ATP + L-Methionine + H2O (R00177, EC 2.5.1.6). Catalysed by S-adenosylmethionine synthetase: FPSM_00299.
  ADP-glucose <=> Amylose. ADP-glucose + Amylose <=> ADP + Amylose (R02421, EC 2.4.1.21). Catalysed by starch synthase: FPSM_00118.
  L-Serine <=> O-Acetyl-L-serine. L-Serine + Acetyl-CoA <=> O-Acetyl-L-serine + CoA (R00586, EC 2.3.1.30). Catalysed by serine O-acetyltransferase: FPSM_02159, FPSM_02164.
  Ammonia <=> L-Glutamine. ATP + L-Glutamate + Ammonia <=> ADP + Orthophosphate + L-Glutamine (R00253, EC 6.3.1.2). Catalysed by glutamine synthetase: FPSM_01793.
  L-Glutamine <=> Carbamoyl phosphate. 2 ATP + L-Glutamine + HCO3- + H2O <=> 2 ADP + Orthophosphate + L-Glutamate + Carbamoyl phosphate (R00575, EC 6.3.5.5). Catalysed by carbamoyl-phosphate synthase large subunit: FPSM_00804; carbamoyl-phosphate synthase small subunit: FPSM_02222.
  Canthaxanthin <=> Phoenicoxanthin. Canthaxanthin + 2 Reduced ferredoxin + H+ + Oxygen <=> Phoenicoxanthin + 2 Oxidized ferredoxin + H2O (R07568, EC 1.14.15.24). Catalysed by beta-carotene 3-hydroxylase: FPSM_01919.
  Phoenicoxanthin <=> Astaxanthin. Phoenicoxanthin + 2 Reduced ferredoxin + H+ + Oxygen <=> Astaxanthin + 2 Oxidized ferredoxin + H2O (R07572, EC 1.14.15.24). Catalysed by beta-carotene 3-hydroxylase: FPSM_01919.
  N5-Citryl-D-ornithine + Citrate <=> Staphyloferrin A. N5-Citryl-D-ornithine + Citrate + ATP <=> Staphyloferrin A + AMP + Diphosphate (R12354, EC 6.3.2.57). Catalysed by staphyloferrin A synthase: FPSM_02589.
  L-Arogenate <=> L-Phenylalanine. L-Arogenate <=> L-Phenylalanine + H2O + CO2 (R00691, EC 4.2.1.51). Catalysed by prephenate dehydratase: FPSM_00278.
  trans,trans-Farnesyl diphosphate <=> di-trans,poly-cis-Undecaprenyl diphosphate. trans,trans-Farnesyl diphosphate + 8 Isopentenyl diphosphate <=> di-trans,poly-cis-Undecaprenyl diphosphate + 8 Diphosphate (R06447, EC 2.5.1.31). Catalysed by undecaprenyl diphosphate synthase: FPSM_00694.
  trans,trans-Farnesyl diphosphate <=> all-trans-Octaprenyl diphosphate. trans,trans-Farnesyl diphosphate + 5 Isopentenyl diphosphate <=> all-trans-Octaprenyl diphosphate + 5 Diphosphate (R09248, EC 2.5.1.90). Catalysed by octaprenyl-diphosphate synthase: FPSM_00712.
  Acyl-carrier protein + Malonyl-CoA <=> Malonyl-[acyl-carrier protein]. Malonyl-CoA + Acyl-carrier protein <=> CoA + Malonyl-[acyl-carrier protein] (R01626, EC 2.3.1.39). Catalysed by [acyl-carrier-protein] S-malonyltransferase: FPSM_00445.
  Acetyl-CoA <=> Malonyl-CoA. ATP + Acetyl-CoA + HCO3- <=> ADP + Orthophosphate + Malonyl-CoA (R00742, EC 6.4.1.2). Catalysed by acetyl-CoA carboxylase, biotin carboxylase subunit: FPSM_02506; acetyl-CoA carboxylase carboxyl transferase subunit alpha: FPSM_01719; acetyl-CoA carboxylase carboxyl transferase subunit beta: FPSM_00358; acetyl-CoA carboxylase biotin carboxyl carrier protein: FPSM_02507.
  Acetaldehyde <=> Acetate. Acetaldehyde + NAD+ + H2O <=> Acetate + NADH + H+ (R00710, EC 1.2.1.3). Catalysed by aldehyde dehydrogenase (NAD+): FPSM_01484.
  Acetate <=> Acetyl-CoA. ATP + Acetate + CoA <=> AMP + Diphosphate + Acetyl-CoA (R00235, EC 6.2.1.1). Catalysed by acetyl-CoA synthetase: FPSM_01342.
  Propanoyl-CoA + Acetyl-CoA <=> 2-Methylacetoacetyl-CoA. Propanoyl-CoA + Acetyl-CoA <=> CoA + 2-Methylacetoacetyl-CoA (R00927, EC 2.3.1.16). Catalysed by acetyl-CoA acyltransferase: FPSM_01080.
  Malonyl-CoA <=> Dodecanoyl-[acyl-carrier protein]. Malonyl-CoA + Acetyl-CoA <=> Dodecanoyl-[acyl-carrier protein] (R11671). Catalysed by 3-oxoacyl-[acyl-carrier protein] reductase: FPSM_01364, FPSM_02406; [acyl-carrier-protein] S-malonyltransferase: FPSM_00445.
  L-Aspartate <=> Oxaloacetate. L-Aspartate + 2-Oxoglutarate <=> Oxaloacetate + L-Glutamate (R00355, EC 2.6.1.1). Catalysed by aspartate aminotransferase: FPSM_00449, FPSM_01111.
  Oxaloacetate <=> Phosphoenolpyruvate. ATP + Oxaloacetate <=> ADP + Phosphoenolpyruvate + CO2 (R00341, EC 4.1.1.49). Catalysed by phosphoenolpyruvate carboxykinase (ATP): FPSM_02504.
  Pyruvate <=> Phosphoenolpyruvate. ATP + Pyruvate <=> ADP + Phosphoenolpyruvate (R00200, EC 2.7.1.40). Catalysed by pyruvate kinase: FPSM_00230.
  Pyruvate <=> Acetyl-CoA. Pyruvate + CoA + NAD+ <=> Acetyl-CoA + CO2 + NADH + H+ (R00209, EC 1.2.1.104). Catalysed by pyruvate dehydrogenase E1 component subunit alpha: FPSM_02300; pyruvate dehydrogenase E1 component subunit beta: FPSM_00373; dihydrolipoyl dehydrogenase: FPSM_01070, FPSM_01615; pyruvate dehydrogenase E2 component (dihydrolipoyllysine-residue acetyltransferase): FPSM_02299.
  Sinapyl alcohol <=> Syringyl lignin (R03919, EC 1.11.1.21). Catalysed by catalase-peroxidase: FPSM_01075.
  L-Tyrosine <=> 3-(4-Hydroxyphenyl)pyruvate. L-Tyrosine + 2-Oxoglutarate <=> 3-(4-Hydroxyphenyl)pyruvate + L-Glutamate (R00734, EC 2.6.1.1, 2.6.1.9). Catalysed by aspartate aminotransferase: FPSM_00449, FPSM_01111; histidinol-phosphate aminotransferase: FPSM_01358.
  Coniferyl alcohol <=> Guaiacyl lignin (R02596, EC 1.11.1.21). Catalysed by catalase-peroxidase: FPSM_01075.
  4-Coumaryl alcohol <=> p-Hydroxyphenyl lignin (R04007, EC 1.11.1.21). Catalysed by catalase-peroxidase: FPSM_01075.
  all-trans-Neurosporene <=> beta-Zeacarotene (R04801, EC 5.5.1.19). Catalysed by lycopene beta-cyclase: FPSM_01915.
  Dimethylallyl diphosphate <=> tRNA containing 6-isopentenyladenosine. Dimethylallyl diphosphate + tRNA adenine <=> Diphosphate + tRNA containing 6-isopentenyladenosine (R01122, EC 2.5.1.75). Catalysed by tRNA dimethylallyltransferase: FPSM_00882.
  L-Valine <=> 3-Methyl-2-oxobutanoic acid. L-Valine + H2O + NAD+ <=> 3-Methyl-2-oxobutanoic acid + Ammonia + NADH + H+ (R01434, EC 1.4.1.9). Catalysed by leucine dehydrogenase: FPSM_01804.
  L-Isoleucine <=> (S)-3-Methyl-2-oxopentanoic acid. L-Isoleucine + NAD+ + H2O <=> (S)-3-Methyl-2-oxopentanoic acid + Ammonia + NADH + H+ (R02196, EC 1.4.1.9). Catalysed by leucine dehydrogenase: FPSM_01804.
  2-Oxoglutarate <=> Succinyl-CoA. 2-Oxoglutarate + CoA + NAD+ <=> Succinyl-CoA + CO2 + NADH + H+ (R08549, EC 1.2.1.105). Catalysed by 2-oxoglutarate dehydrogenase E1 component: FPSM_02537; dihydrolipoyl dehydrogenase: FPSM_01070, FPSM_01615; 2-oxoglutarate dehydrogenase E2 component (dihydrolipoamide succinyltransferase): FPSM_01742, FPSM_02538.
  Uroporphyrinogen I <=> Coproporphyrinogen I. Uroporphyrinogen I <=> Coproporphyrinogen I + 4 CO2 (R04972, EC 4.1.1.37). Catalysed by uroporphyrinogen decarboxylase: FPSM_00043.
  Heme <=> Heme O. Heme + H2O + trans,trans-Farnesyl diphosphate <=> Heme O + Diphosphate (R07411, EC 2.5.1.141). Catalysed by heme o synthase: FPSM_00682.
  Heme O <=> Heme A. Heme O + H2O + 2 Acceptor <=> Heme A + 2 Reduced acceptor (R07412, EC 1.17.99.9). Catalysed by heme a synthase: FPSM_01164.
  3-Phospho-D-glycerate <=> 3-Phospho-D-glyceroyl phosphate. ATP + 3-Phospho-D-glycerate <=> ADP + 3-Phospho-D-glyceroyl phosphate (R01512, EC 2.7.2.3). Catalysed by phosphoglycerate kinase: FPSM_00019.
  3-Phospho-D-glycerate <=> 3-Phosphonooxypyruvate. 3-Phospho-D-glycerate + NAD+ <=> 3-Phosphonooxypyruvate + NADH + H+ (R01513, EC 1.1.1.95). Catalysed by D-3-phosphoglycerate dehydrogenase / 2-oxoglutarate reductase: FPSM_00067, FPSM_01685.
  L-Serine <=> Pyruvate. L-Serine <=> Pyruvate + Ammonia (R00220, EC 4.3.1.17, 4.3.1.19). Catalysed by L-serine dehydratase: FPSM_01488; threonine dehydratase: FPSM_00488.
  O-Phospho-L-serine <=> 3-Phosphonooxypyruvate. O-Phospho-L-serine + 2-Oxoglutarate <=> 3-Phosphonooxypyruvate + L-Glutamate (R04173, EC 2.6.1.52). Catalysed by phosphoserine aminotransferase: FPSM_01684.
  L-Serine <=> L-Cysteine. L-Serine + Hydrogen sulfide <=> L-Cysteine + H2O (R00891, EC 4.2.1.22). Catalysed by cystathionine beta-synthase: FPSM_01502, FPSM_02106.
  L-Serine <=> L-Cystathionine. L-Serine + L-Homocysteine <=> L-Cystathionine + H2O (R01290, EC 4.2.1.22). Catalysed by cystathionine beta-synthase: FPSM_01502, FPSM_02106.
  L-Cystathionine <=> L-Cysteine. L-Cystathionine + H2O <=> L-Cysteine + Ammonia + 2-Oxobutanoate (R01001, EC 4.4.1.1). Catalysed by cystathionine gamma-lyase: FPSM_00391.
  2-Oxo-5-methylthiopentanoic acid <=> Homomethionine. 2-Oxo-5-methylthiopentanoic acid + L-Amino acid <=> Homomethionine + 2-Oxo acid (R08622, EC 2.6.1.-). Catalysed by branched-chain amino acid aminotransferase: FPSM_00494, FPSM_00787, FPSM_01064.
  2-Phospho-D-glycerate <=> Phosphoenolpyruvate. 2-Phospho-D-glycerate <=> Phosphoenolpyruvate + H2O (R00658, EC 4.2.1.11). Catalysed by enolase 1/2/3: FPSM_02220.
  2-Phospho-D-glycerate <=> 3-Phospho-D-glycerate (R01518, EC 5.4.2.12). Catalysed by 2,3-bisphosphoglycerate-independent phosphoglycerate mutase: FPSM_00651.
  Ammonia <=> L-Glutamine. L-Glutamine + H2O <=> L-Glutamate + Ammonia (R00256, EC 6.3.5.5). Catalysed by carbamoyl-phosphate synthase large subunit: FPSM_00804; carbamoyl-phosphate synthase small subunit: FPSM_02222.
  L-Proline <=> (S)-1-Pyrroline-5-carboxylate. L-Proline + NAD+ <=> (S)-1-Pyrroline-5-carboxylate + NADH + H+ (R01248, EC 1.5.1.2). Catalysed by pyrroline-5-carboxylate reductase: FPSM_00069.
  L-Proline <=> (S)-1-Pyrroline-5-carboxylate. L-Proline + NADP+ <=> (S)-1-Pyrroline-5-carboxylate + NADPH + H+ (R01251, EC 1.5.1.2). Catalysed by pyrroline-5-carboxylate reductase: FPSM_00069.
  L-Proline <=> (S)-1-Pyrroline-5-carboxylate. L-Proline + Quinone <=> (S)-1-Pyrroline-5-carboxylate + Hydroquinone (R01253, EC 1.5.5.2). Catalysed by proline dehydrogenase: FPSM_01100.
  Links D-Glyceraldehyde and D-Glycerate. D-Glyceraldehyde + NAD+ + H2O <=> D-Glycerate + NADH + H+ (R01752, EC 1.2.1.3). Catalysed by aldehyde dehydrogenase (NAD+): FPSM_01484.
  CDP-diacylglycerol <=> Phosphatidylserine. CDP-diacylglycerol + L-Serine <=> CMP + Phosphatidylserine (R01800, EC 2.7.8.8). Catalysed by CDP-diacylglycerol---serine O-phosphatidyltransferase: FPSM_02150.
  Phosphatidylserine <=> Phosphatidylethanolamine. Phosphatidylserine <=> Phosphatidylethanolamine + CO2 (R02055, EC 4.1.1.65). Catalysed by phosphatidylserine decarboxylase: FPSM_01727.
  Phosphatidate <=> CDP-diacylglycerol. CTP + Phosphatidate <=> Diphosphate + CDP-diacylglycerol (R01799, EC 2.7.7.41). Catalysed by phosphatidate cytidylyltransferase: FPSM_01728.
  Phosphatidate <=> 1-Acyl-sn-glycerol 3-phosphate. Phosphatidate + CoA <=> 1-Acyl-sn-glycerol 3-phosphate + Acyl-CoA (R02241, EC 2.3.1.51). Catalysed by 1-acyl-sn-glycerol-3-phosphate acyltransferase: FPSM_00054, FPSM_02364.
  1,2-Diacyl-sn-glycerol <=> Phosphatidate. ATP + 1,2-Diacyl-sn-glycerol <=> ADP + Phosphatidate (R02240, EC 2.7.1.107). Catalysed by diacylglycerol kinase (ATP): FPSM_01220.
  ADP <=> ATP. ATP + NDP <=> ADP + Nucleoside triphosphate (R00331, EC 2.7.4.6). Catalysed by nucleoside-diphosphate kinase: FPSM_01878.
  L-Ornithine <=> L-Glutamate 5-semialdehyde. L-Ornithine + 2-Oxoglutarate <=> L-Glutamate 5-semialdehyde + L-Glutamate (R00667, EC 2.6.1.13). Catalysed by ornithine--oxo-acid transaminase: FPSM_01579.
  sn-Glycerol 3-phosphate <=> Glycerone phosphate. sn-Glycerol 3-phosphate + NAD+ <=> Glycerone phosphate + NADH + H+ (R00842, EC 1.1.1.94). Catalysed by glycerol-3-phosphate dehydrogenase (NAD(P)+): FPSM_00150.
  sn-Glycerol 3-phosphate <=> Glycerone phosphate. sn-Glycerol 3-phosphate + NADP+ <=> Glycerone phosphate + NADPH + H+ (R00844, EC 1.1.1.94). Catalysed by glycerol-3-phosphate dehydrogenase (NAD(P)+): FPSM_00150.
  D-Ribulose 5-phosphate <=> D-Xylulose 5-phosphate (R01529, EC 5.1.3.1). Catalysed by ribulose-phosphate 3-epimerase: FPSM_00740.
  2-Polyprenyl-6-methoxy-1,4-benzoquinone <=> 2-Polyprenyl-3-methyl-6-methoxy-1,4-benzoquinone. 2-Polyprenyl-6-methoxy-1,4-benzoquinone + S-Adenosyl-L-methionine <=> 2-Polyprenyl-3-methyl-6-methoxy-1,4-benzoquinone + S-Adenosyl-L-homocysteine (R08774). Catalysed by demethylmenaquinone methyltransferase / 2-methoxy-6-polyprenyl-1,4-benzoquinol methylase: FPSM_00363.
  D-Fructose 6-phosphate <=> D-Fructose 1,6-bisphosphate. ATP + D-Fructose 6-phosphate <=> ADP + D-Fructose 1,6-bisphosphate (R00756, EC 2.7.1.11). Catalysed by 6-phosphofructokinase 1: FPSM_01198.
  D-Fructose 1,6-bisphosphate <=> Glycerone phosphate + D-Glyceraldehyde 3-phosphate (R01068, EC 4.1.2.13). Catalysed by fructose-bisphosphate aldolase, class II: FPSM_00359.
  D-Glyceraldehyde 3-phosphate <=> Glycerone phosphate (R01015, EC 5.3.1.1). Catalysed by triosephosphate isomerase (TIM): FPSM_01900.
  D-Glyceraldehyde 3-phosphate <=> 3-Phospho-D-glyceroyl phosphate. D-Glyceraldehyde 3-phosphate + Orthophosphate + NAD+ <=> 3-Phospho-D-glyceroyl phosphate + NADH + H+ (R01061, EC 1.2.1.12). Catalysed by glyceraldehyde 3-phosphate dehydrogenase (phosphorylating): FPSM_01199, FPSM_01937, FPSM_02127.
  D-Glyceraldehyde 3-phosphate + D-Fructose 6-phosphate <=> D-Erythrose 4-phosphate + D-Xylulose 5-phosphate. D-Fructose 6-phosphate + D-Glyceraldehyde 3-phosphate <=> D-Erythrose 4-phosphate + D-Xylulose 5-phosphate (R01067, EC 2.2.1.1). Catalysed by transketolase: FPSM_01638, FPSM_01639.
  D-Glyceraldehyde 3-phosphate + Sedoheptulose 7-phosphate <=> D-Xylulose 5-phosphate + D-Ribose 5-phosphate. Sedoheptulose 7-phosphate + D-Glyceraldehyde 3-phosphate <=> D-Ribose 5-phosphate + D-Xylulose 5-phosphate (R01641, EC 2.2.1.1). Catalysed by transketolase: FPSM_01638, FPSM_01639.
  D-Ribose 5-phosphate <=> 5-Phospho-alpha-D-ribose 1-diphosphate. ATP + D-Ribose 5-phosphate <=> AMP + 5-Phospho-alpha-D-ribose 1-diphosphate (R01049, EC 2.7.6.1). Catalysed by ribose-phosphate pyrophosphokinase: FPSM_00156.
  D-Ribose 5-phosphate <=> D-Ribulose 5-phosphate (R01056, EC 5.3.1.6). Catalysed by ribose 5-phosphate isomerase B: FPSM_02624.
  D-Glyceraldehyde 3-phosphate + Sedoheptulose 7-phosphate <=> D-Erythrose 4-phosphate + D-Fructose 6-phosphate. Sedoheptulose 7-phosphate + D-Glyceraldehyde 3-phosphate <=> D-Erythrose 4-phosphate + D-Fructose 6-phosphate (R08575, EC 2.2.1.2). Catalysed by transaldolase: FPSM_01448.
  D-Fructose 6-phosphate <=> D-Fructose 1,6-bisphosphate. D-Fructose 1,6-bisphosphate + H2O <=> D-Fructose 6-phosphate + Orthophosphate (R00762, EC 3.1.3.11). Catalysed by fructose-1,6-bisphosphatase I: FPSM_00334.
  2-Oxoadipate <=> Glutaryl-CoA. 2-Oxoadipate + CoA + NAD+ <=> Glutaryl-CoA + CO2 + NADH + H+ (R01933, EC 1.2.1.-). Catalysed by dihydrolipoyl dehydrogenase: FPSM_01070, FPSM_01615; 2-oxoglutarate dehydrogenase E2 component (dihydrolipoamide succinyltransferase): FPSM_01742, FPSM_02538.
  Glutaryl-CoA <=> Crotonoyl-CoA. Glutaryl-CoA + Electron-transferring flavoprotein <=> Crotonoyl-CoA + Reduced electron-transferring flavoprotein + CO2 (R02488, EC 1.3.8.6). Catalysed by glutaryl-CoA dehydrogenase: FPSM_00384.
  Indole <=> L-Tryptophan. L-Serine + Indole <=> L-Tryptophan + H2O (R00674, EC 4.2.1.20). Catalysed by tryptophan synthase alpha chain: FPSM_01832; tryptophan synthase beta chain: FPSM_01830.
  L-Arginine <=> Agmatine. L-Arginine <=> Agmatine + CO2 (R00566, EC 4.1.1.19). Catalysed by arginine decarboxylase: FPSM_01098.
  Agmatine <=> Putrescine. Agmatine + H2O <=> Putrescine + Urea (R01157, EC 3.5.3.11). Catalysed by agmatinase: FPSM_02328.
  Isocitrate <=> Oxalosuccinate. Isocitrate + NADP+ <=> Oxalosuccinate + NADPH + H+ (R01899, EC 1.1.1.42). Catalysed by isocitrate dehydrogenase: FPSM_00928.
  Oxalosuccinate <=> 2-Oxoglutarate. Oxalosuccinate <=> 2-Oxoglutarate + CO2 (R00268, EC 1.1.1.42). Catalysed by isocitrate dehydrogenase: FPSM_00928.
  (S)-Malate <=> Oxaloacetate. (S)-Malate + Quinone <=> Oxaloacetate + Hydroquinone (R00361, EC 1.1.5.4). Catalysed by malate dehydrogenase (quinone): FPSM_01053.
  (S)-Malate <=> Fumarate. (S)-Malate <=> Fumarate + H2O (R01082, EC 4.2.1.2). Catalysed by fumarate hydratase, class II: FPSM_01207.
  D-Glucose 1-phosphate <=> alpha-D-Glucose 6-phosphate (R00959, EC 5.4.2.2). Catalysed by phosphoglucomutase: FPSM_02050.
  alpha-D-Glucose 6-phosphate <=> beta-D-Glucose 6-phosphate (R02739, EC 5.3.1.9). Catalysed by glucose-6-phosphate isomerase: FPSM_00154.
  alpha-D-Glucose 6-phosphate <=> beta-D-Fructose 6-phosphate (R02740, EC 5.3.1.9). Catalysed by glucose-6-phosphate isomerase: FPSM_00154.
  alpha-D-Glucose 6-phosphate <=> D-Fructose 6-phosphate (R13199, EC 5.3.1.9). Catalysed by glucose-6-phosphate isomerase: FPSM_00154.
  D-Glucose 1-phosphate <=> D-Glucose 6-phosphate (R08639, EC 5.4.2.2). Catalysed by phosphoglucomutase: FPSM_02050.
  D-Glucose 6-phosphate <=> D-Fructose 6-phosphate (R00771, EC 5.3.1.9). Catalysed by glucose-6-phosphate isomerase: FPSM_00154.
  Succinate <=> Succinyl-CoA. ATP + Succinate + CoA <=> ADP + Orthophosphate + Succinyl-CoA (R00405, EC 6.2.1.5). Catalysed by succinyl-CoA synthetase alpha subunit: FPSM_01372; succinyl-CoA synthetase beta subunit: FPSM_01309.
  Succinate <=> Fumarate. Quinone + Succinate <=> Hydroquinone + Fumarate (R02164, EC 1.3.5.1). Catalysed by succinate dehydrogenase flavoprotein subunit: FPSM_00096; succinate dehydrogenase iron-sulfur subunit: FPSM_00098; succinate dehydrogenase cytochrome b subunit: FPSM_00095.
  L-Threonine <=> Glycine. L-Threonine <=> Glycine + Acetaldehyde (R00751, EC 4.1.2.48). Catalysed by threonine aldolase: FPSM_01499.
  L-Threonine <=> 2-Oxobutanoate. L-Threonine <=> 2-Oxobutanoate + Ammonia (R00996, EC 4.3.1.19). Catalysed by threonine dehydratase: FPSM_00488.
  Links Echinenone and 3'-Hydroxyechinenone. Echinenone + 2 Reduced ferredoxin + H+ + Oxygen <=> 3'-Hydroxyechinenone + 2 Oxidized ferredoxin + H2O (R07561, EC 1.14.15.24). Catalysed by beta-carotene 3-hydroxylase: FPSM_01919.
  Links 3'-Hydroxyechinenone and Adonixanthin. 3'-Hydroxyechinenone + 2 Reduced ferredoxin + H+ + Oxygen <=> Adonixanthin + 2 Oxidized ferredoxin + H2O (R07569, EC 1.14.15.24). Catalysed by beta-carotene 3-hydroxylase: FPSM_01919.
  Echinenone <=> 3-Hydroxyechinenone. Echinenone + 2 Reduced ferredoxin + H+ + Oxygen <=> 3-Hydroxyechinenone + 2 Oxidized ferredoxin + H2O (R07562, EC 1.14.15.24). Catalysed by beta-carotene 3-hydroxylase: FPSM_01919.
  3-Hydroxyechinenone <=> Adonixanthin. 3-Hydroxyechinenone + 2 Reduced ferredoxin + H+ + Oxygen <=> Adonixanthin + 2 Oxidized ferredoxin + H2O (R07570, EC 1.14.15.24). Catalysed by beta-carotene 3-hydroxylase: FPSM_01919.
  Penicillin <=> 6-Aminopenicillanate. Penicillin + H2O <=> Carboxylate + 6-Aminopenicillanate (R02170, EC 3.5.1.11). Catalysed by penicillin G amidase: FPSM_02327.
  Fe-coproporphyrin III <=> Coproporphyrin III. Fe-coproporphyrin III + 2 H+ <=> Coproporphyrin III + Fe2+ (R11329, EC 4.99.1.9). Catalysed by protoporphyrin/coproporphyrin ferrochelatase: FPSM_00048.
  Aminofructose 6-phosphate <=> Iminoerythrose 4-phosphate. Aminofructose 6-phosphate + D-Ribose 5-phosphate <=> Iminoerythrose 4-phosphate + Sedoheptulose 7-phosphate (R06590, EC 2.2.1.1). Catalysed by transketolase: FPSM_01638, FPSM_01639.
  AMP <=> ADP. ATP + AMP <=> 2 ADP (R00127, EC 2.7.4.3). Catalysed by adenylate kinase: FPSM_02272.
  IMP <=> 1-(5'-Phosphoribosyl)-5-formamido-4-imidazolecarboxamide. IMP + H2O <=> 1-(5'-Phosphoribosyl)-5-formamido-4-imidazolecarboxamide (R01127, EC 3.5.4.10). Catalysed by phosphoribosylaminoimidazolecarboxamide formyltransferase / IMP cyclohydrolase: FPSM_02545.
  IMP <=> Xanthosine 5'-phosphate. IMP + NAD+ + H2O <=> Xanthosine 5'-phosphate + NADH + H+ (R01130, EC 1.1.1.205). Catalysed by IMP dehydrogenase: FPSM_00981.
  Xanthosine 5'-phosphate <=> Xanthine. Xanthosine 5'-phosphate + Diphosphate <=> Xanthine + 5-Phospho-alpha-D-ribose 1-diphosphate (R02142, EC 2.4.2.8). Catalysed by hypoxanthine phosphoribosyltransferase: FPSM_02273.
  Xanthosine 5'-phosphate <=> Xanthosine. Xanthosine 5'-phosphate + H2O <=> Xanthosine + Orthophosphate (R02719, EC 3.1.3.5). Catalysed by 5'-nucleotidase: FPSM_00965; 5'/3'-nucleotidase: FPSM_02458.
  Xanthosine <=> Xanthine. Xanthosine + Orthophosphate <=> Xanthine + alpha-D-Ribose 1-phosphate (R02297, EC 2.4.2.1). Catalysed by purine-nucleoside phosphorylase: FPSM_01938.
  L-Asparagine <=> L-Aspartate. L-Asparagine + H2O <=> L-Aspartate + Ammonia (R00485, EC 3.5.1.1). Catalysed by L-asparaginase: FPSM_02412; L-asparaginase / beta-aspartyl-peptidase: FPSM_02024.
  L-Asparagine <=> L-Aspartate. ATP + L-Aspartate + L-Glutamine + H2O <=> AMP + Diphosphate + L-Asparagine + L-Glutamate (R00578, EC 6.3.5.4). Catalysed by asparagine synthase (glutamine-hydrolysing): FPSM_00795, FPSM_01811.
  5-Phosphoribosylamine <=> 5-Phospho-alpha-D-ribose 1-diphosphate. 5-Phosphoribosylamine + Diphosphate + L-Glutamate <=> L-Glutamine + 5-Phospho-alpha-D-ribose 1-diphosphate + H2O (R01072, EC 2.4.2.14). Catalysed by amidophosphoribosyltransferase: FPSM_00220.
  L-Leucine <=> 4-Methyl-2-oxopentanoate. L-Leucine + H2O + NAD+ <=> 4-Methyl-2-oxopentanoate + Ammonia + NADH + H+ (R01088, EC 1.4.1.9). Catalysed by leucine dehydrogenase: FPSM_01804.
  L-Leucine <=> 4-Methyl-2-oxopentanoate. L-Leucine + 2-Oxoglutarate <=> 4-Methyl-2-oxopentanoate + L-Glutamate (R01090, EC 2.6.1.42). Catalysed by branched-chain amino acid aminotransferase: FPSM_00494, FPSM_00787, FPSM_01064.
  Butanoyl-CoA <=> Crotonoyl-CoA. Butanoyl-CoA + NAD+ <=> Crotonoyl-CoA + NADH + H+ (R01171, EC 1.3.1.44). Catalysed by enoyl-[acyl-carrier protein] reductase / trans-2-enoyl-CoA reductase (NAD+): FPSM_00956.
  N-Acetylornithine <=> N-Acetyl-L-glutamate 5-semialdehyde. N-Acetylornithine + 2-Oxoglutarate <=> N-Acetyl-L-glutamate 5-semialdehyde + L-Glutamate (R02283, EC 2.6.1.11). Catalysed by acetylornithine/N-succinyldiaminopimelate aminotransferase: FPSM_01034.
  (S)-3-Hydroxybutanoyl-CoA <=> Crotonoyl-CoA. (S)-3-Hydroxybutanoyl-CoA <=> Crotonoyl-CoA + H2O (R03026, EC 4.2.1.150). Catalysed by short-chain-enoyl-CoA hydratase: FPSM_00051.
  5-Phosphoribosylamine <=> 5'-Phosphoribosylglycinamide. ATP + 5-Phosphoribosylamine + Glycine <=> ADP + Orthophosphate + 5'-Phosphoribosylglycinamide (R04144, EC 6.3.4.13). Catalysed by phosphoribosylamine---glycine ligase: FPSM_02609.
  5'-Phosphoribosylglycinamide <=> 5'-Phosphoribosyl-N-formylglycinamide. 10-Formyltetrahydrofolate + 5'-Phosphoribosylglycinamide <=> Tetrahydrofolate + 5'-Phosphoribosyl-N-formylglycinamide (R04325, EC 2.1.2.2). Catalysed by phosphoribosylglycinamide formyltransferase 1: FPSM_00223.
  5'-Phosphoribosyl-N-formylglycinamide <=> 2-(Formamido)-N1-(5'-phosphoribosyl)acetamidine. ATP + 5'-Phosphoribosyl-N-formylglycinamide + L-Glutamine + H2O <=> ADP + Orthophosphate + 2-(Formamido)-N1-(5'-phosphoribosyl)acetamidine + L-Glutamate (R04463, EC 6.3.5.3). Catalysed by phosphoribosylformylglycinamidine synthase: FPSM_01626.
  2-(Formamido)-N1-(5'-phosphoribosyl)acetamidine <=> Aminoimidazole ribotide. ATP + 2-(Formamido)-N1-(5'-phosphoribosyl)acetamidine <=> ADP + Orthophosphate + Aminoimidazole ribotide (R04208, EC 6.3.3.1). Catalysed by phosphoribosylformylglycinamidine cyclo-ligase: FPSM_01636.
  Aminoimidazole ribotide <=> 5-Carboxyamino-1-(5-phospho-D-ribosyl)imidazole. ATP + Aminoimidazole ribotide + HCO3- <=> ADP + Orthophosphate + 5-Carboxyamino-1-(5-phospho-D-ribosyl)imidazole (R07404, EC 6.3.4.18). Catalysed by 5-(carboxyamino)imidazole ribonucleotide synthase: FPSM_02275.
  5-Carboxyamino-1-(5-phospho-D-ribosyl)imidazole <=> 1-(5-Phospho-D-ribosyl)-5-amino-4-imidazolecarboxylate (R07405, EC 5.4.99.18). Catalysed by 5-(carboxyamino)imidazole ribonucleotide mutase: FPSM_02276.
  1-(5-Phospho-D-ribosyl)-5-amino-4-imidazolecarboxylate <=> 1-(5'-Phosphoribosyl)-5-amino-4-(N-succinocarboxamide)-imidazole. ATP + 1-(5-Phospho-D-ribosyl)-5-amino-4-imidazolecarboxylate + L-Aspartate <=> ADP + Orthophosphate + 1-(5'-Phosphoribosyl)-5-amino-4-(N-succinocarboxamide)-imidazole (R04591, EC 6.3.2.6). Catalysed by phosphoribosylaminoimidazole-succinocarboxamide synthase: FPSM_01993.
  1-(5'-Phosphoribosyl)-5-amino-4-(N-succinocarboxamide)-imidazole <=> 1-(5'-Phosphoribosyl)-5-amino-4-imidazolecarboxamide. 1-(5'-Phosphoribosyl)-5-amino-4-(N-succinocarboxamide)-imidazole <=> Fumarate + 1-(5'-Phosphoribosyl)-5-amino-4-imidazolecarboxamide (R04559, EC 4.3.2.2). Catalysed by adenylosuccinate lyase: FPSM_00997.
  1-(5'-Phosphoribosyl)-5-amino-4-imidazolecarboxamide <=> 1-(5'-Phosphoribosyl)-5-formamido-4-imidazolecarboxamide. 10-Formyltetrahydrofolate + 1-(5'-Phosphoribosyl)-5-amino-4-imidazolecarboxamide <=> Tetrahydrofolate + 1-(5'-Phosphoribosyl)-5-formamido-4-imidazolecarboxamide (R04560, EC 2.1.2.3). Catalysed by phosphoribosylaminoimidazolecarboxamide formyltransferase / IMP cyclohydrolase: FPSM_02545.
  5'-Phosphoribosylglycinamide <=> 5'-Phosphoribosyl-N-formylglycinamide. Formate + ATP + 5'-Phosphoribosylglycinamide <=> ADP + Orthophosphate + 5'-Phosphoribosyl-N-formylglycinamide (R06974, EC 6.3.1.21). Catalysed by phosphoribosylglycinamide formyltransferase 2: FPSM_00448.
  2-Octaprenyl-6-methoxy-1,4-benzoquinone <=> 2-Octaprenyl-3-methyl-6-methoxy-1,4-benzoquinone. 2-Octaprenyl-6-methoxy-1,4-benzoquinone + S-Adenosyl-L-methionine <=> 2-Octaprenyl-3-methyl-6-methoxy-1,4-benzoquinone + S-Adenosyl-L-homocysteine (R04990). Catalysed by demethylmenaquinone methyltransferase / 2-methoxy-6-polyprenyl-1,4-benzoquinol methylase: FPSM_00363.
  UDP-glucose <=> Amylose. UDP-glucose + Amylose <=> UDP + Amylose (R00292, EC 2.4.1.11). Catalysed by glycogen synthase: FPSM_02163.
  (S)-3-Methyl-2-oxopentanoic acid + Enzyme N6-(lipoyl)lysine <=> [Dihydrolipoyllysine-residue (2-methylpropanoyl)transferase] S-(2-methylbutanoyl)dihydrolipoyllysine + CO2 (R04225, EC 1.2.4.4). Catalysed by 2-oxoisovalerate dehydrogenase E1 component: FPSM_01429.
  Enzyme N6-(dihydrolipoyl)lysine + NAD+ <=> Enzyme N6-(lipoyl)lysine + NADH + H+ (R07618, EC 1.8.1.4). Catalysed by dihydrolipoyl dehydrogenase: FPSM_01070, FPSM_01615.

Name of this pathway: Biosynthesis of secondary metabolites - Flavobacterium psychrophilum CSF259-93
KEGG pathway fpc01110

[Modules complete in this genome]
  Valine/isoleucine biosynthesis, pyruvate => valine / 2-oxobutanoate => isoleucine (M00019)
  Tryptophan biosynthesis, chorismate => tryptophan (M00023)
  C10-C20 isoprenoid biosynthesis, bacteria (M00364)
  Histidine biosynthesis, PRPP => histidine (M00026)
  Pantothenate biosynthesis, valine/L-aspartate => pantothenate (M00119)
  Heme biosynthesis, plants and bacteria, glutamate => heme (M00121)
  dTDP-L-Rha biosynthesis, Glc-1P => dTDP-L-Rha (M00793)
  Zeaxanthin biosynthesis, lycopene => beta-carotene => zeaxanthin (M01045)

[Related pathways]
  Glycolysis / Gluconeogenesis; Citrate cycle (TCA cycle); Pentose phosphate pathway; Ascorbate and aldarate metabolism; Ubiquinone and other terpenoid-quinone biosynthesis; Arginine biosynthesis; Purine metabolism; Alanine, aspartate and glutamate metabolism; Glycine, serine and threonine metabolism; Monobactam biosynthesis; Cysteine and methionine metabolism; Valine, leucine and isoleucine degradation; Valine, leucine and isoleucine biosynthesis; Lysine biosynthesis; Histidine metabolism; Tryptophan metabolism; Phenylalanine, tyrosine and tryptophan biosynthesis; Novobiocin biosynthesis; Cyanoamino acid metabolism; Starch and sucrose metabolism; Streptomycin biosynthesis; Polyketide sugar unit biosynthesis; Acarbose and validamycin biosynthesis; Glycerophospholipid metabolism; alpha-Linolenic acid metabolism; Glyoxylate and dicarboxylate metabolism; Butanoate metabolism; Riboflavin metabolism; Pantothenate and CoA biosynthesis; Porphyrin metabolism; Terpenoid backbone biosynthesis; Carotenoid biosynthesis
